Lysine metabolism in Streptococcus mutans KK21
Subsystem of AGORA2 Streptococcus mutans KK21, a genome-scale metabolic model of Streptococcus mutans KK21, version 2.01. It holds 11 reactions and 11 genes.

1. Lysine biosynthesis AAA pathway 2/AcetylCoA to Lysine (ACCOALYS2)
   N2-Acetyl-L-aminoadipyl-delta-phosphate + NADPH => N2-Acetyl-L-aminoadipate semialdehyde + NADP+ + phosphate  (cytosol)
   Genes: I6L88_RS04405 [WP_002263802.1] or D817_RS05270

2. Acetyl-L,L-diaminopimelate aminotransferase (ACEDIPIT), EC 2.6.1.-
   2-Oxoglutarate + N6-Acetyl-LL-2,6-diaminoheptanedioate <=> N Acetyl L 2 amino 6 oxopimelate + L-glutamate  (cytosol)
   Genes: D817_RS09540

3. N6-(L-1,3-Dicarboxypropyl)-L-lysine:NAD+ oxidoreductase (SACCRPOR)
   H2O + NAD+ + L-saccharopinate(1-) <=> L-allysine + L-glutamate + H+ + NADH  (cytosol)
   Genes: WP_002263161.1

4. N2-(D-1-carboxylethyl)-L-lysine:NADP+ oxidoreductase (L-lysine-forming) (CELYSOR)
   H2O + Lysopine + NADP+ <=> H+ + L-lysine + NADPH + Pyruvate  (cytosol)
   Genes: D817_RS00870 or WP_002263447.1

5. dihydrodipicolinate synthase (DHDPS), EC 4.3.3.7
   L-Aspartate 4-semialdehyde + Pyruvate => 2,3-Dihydrodipicolinate + 2 H2O + H+  (cytosol)

6. dihydrodipicolinate reductase (NADPH) (DHDPRy), EC 1.3.1.26
   2,3-Dihydrodipicolinate + H+ + NADPH => NADP+ + 2,3,4,5-Tetrahydrodipicolinate  (cytosol)
   Genes: WP_002262047.1

7. 2,3,4,5-Tetrahydrodipicolinate:NAD+ oxidoreductase (THDPOR)
   NAD+ + 2,3,4,5-Tetrahydrodipicolinate <=> 2,3-Dihydrodipicolinate + H+ + NADH  (cytosol)
   Genes: WP_002262047.1

8. N-acetyl-L,L-diaminopimelate deacetylase irreversible (DAPDAi)
   H2O + N6-Acetyl-LL-2,6-diaminoheptanedioate => LL-2,6-Diaminoheptanedioate + Acetate  (cytosol)
   Genes: D817_RS08240

9. diaminopimelate epimerase (DAPE), EC 5.1.1.7
   LL-2,6-Diaminoheptanedioate <=> meso-2,6-Diaminoheptanedioate  (cytosol)
   Genes: I6L88_RS05240 [WP_002261952.1]

10. diaminopimelate decarboxylase (DAPDC), EC 4.1.1.20
   meso-2,6-Diaminoheptanedioate + H+ => CO2 + L-lysine  (cytosol)
   Genes: WP_002262554.1 or D817_RS02020

11. L-2-Amino-6-oxopimelate conversion to 2,3,4,5-Tetrahydrodipicolinate (spontaneous) (L2A6ODs)
   L-2-Amino-6-oxopimelate => H2O + H+ + 2,3,4,5-Tetrahydrodipicolinate  (cytosol)

Genes: I6L88_RS04405, D817_RS05270, D817_RS09540, D817_RS00870, WP_002263447.1, D817_RS08240, WP_002262554.1, D817_RS02020, I6L88_RS05240, WP_002262047.1, WP_002263161.1